GCA_000828055.2 (dienerlab/2026_strain_course): glycolysis III (from glucose)
Organism: an organism or community that the file does not name
77 reactions and 19 genes.

reaction | equation | compartment | EC | gene rule | PMID
ATP:D-glucose 6-phosphotransferase | D-Glucose + ATP => H+ + ADP + D-glucose-6-phosphate | cytosol | 2.7.1.1, 2.7.1.2 | CP010523_2_1368 | -
D-glucose-6-phosphate aldose-ketose-isomerase | D-glucose-6-phosphate <=> D-fructose-6-phosphate | cytosol | 5.3.1.9 | CP010523_2_4823 | -
ATP:D-fructose-6-phosphate 1-phosphotransferase | ATP + D-fructose-6-phosphate => H+ + ADP + D-fructose-1,6-bisphosphate | cytosol | 2.7.1.11 | CP010523_2_2014 or CP010523_2_4988 | -
D-fructose-1,6-bisphosphate D-glyceraldehyde-3-phosphate-lyase (glycerone-phosphate-forming) | D-fructose-1,6-bisphosphate <=> Glycerone-phosphate + Glyceraldehyde3-phosphate | cytosol | 4.1.2.13 | CP010523_2_1583 or CP010523_2_4032 or CP010523_2_561 or CP010523_2_755 | -
D-glyceraldehyde-3-phosphate aldose-ketose-isomerase | Glyceraldehyde3-phosphate <=> Glycerone-phosphate | cytosol | 5.3.1.1 | CP010523_2_100 | -
Sedoheptulose 1,7-bisphosphate D-glyceraldehyde-3-phosphate-lyase | Sedoheptulose 1,7-bisphosphate <=> Glycerone-phosphate + D-Erythrose4-phosphate | cytosol | 4.1.2.13 | CP010523_2_1583 or CP010523_2_4032 or CP010523_2_561 or CP010523_2_755 | -
D-Fructose 1-phosphate D-glyceraldehyde-3-phosphate-lyase | D-fructose-1-phosphate <=> Glycerone-phosphate + D-Glyceraldehyde | cytosol | 4.1.2.13 | CP010523_2_1583 or CP010523_2_4032 or CP010523_2_561 or CP010523_2_755 | -
beta-D-fructose-1,6-bisphosphate D-glyceraldehyde-3-phosphate-lyase (glycerone-phosphate-forming) | 1,6-di-O-phosphonato-beta-D-fructofuranose <=> Glycerone-phosphate + Glyceraldehyde3-phosphate | cytosol | 4.1.2.13 | CP010523_2_1583 or CP010523_2_4032 or CP010523_2_561 or CP010523_2_755 | -
D-Glyceraldehyde-3-phosphate:NAD+ oxidoreductase(phosphorylating) | Phosphate + NAD + Glyceraldehyde3-phosphate <=> H+ + NADH + 1,3-Bisphospho-D-glycerate | cytosol | 1.2.1.12 | CP010523_2_2750 or CP010523_2_3081 or CP010523_2_753 | -
ATP:3-phospho-D-glycerate 1-phosphotransferase | ATP + 3-Phosphoglycerate <=> ADP + 1,3-Bisphospho-D-glycerate | cytosol | 2.7.2.3 | CP010523_2_754 | -
3-phospho-D-glycerate 1,2-phosphomutase | H+ + 1,3-Bisphospho-D-glycerate => DPG | cytosol | 5.4.2.11 | CP010523_2_3616 | -
2,3-bisphospho-D-glycerate 2-phosphohydrolase | H2O + DPG => Phosphate + 2 H+ + 3-Phosphoglycerate | cytosol | 5.4.2.11 | CP010523_2_3616 | -
2-Phospho-D-glycerate 2,3-phosphomutase | 2-Phospho-D-glycerate <=> 3-Phosphoglycerate | cytosol | 5.4.2.12 | CP010523_2_153 or CP010523_2_3616 | -
CTP:D-fructose-6-phosphate 1-phosphotransferase | CTP + D-fructose-6-phosphate => H+ + CDP + D-fructose-1,6-bisphosphate | cytosol | 2.7.1.11 | CP010523_2_2014 or CP010523_2_4988 | -
CTP:pyruvate 2-O-phosphotransferase | H+ + Phosphoenolpyruvate + CDP => Pyruvate + CTP | cytosol | 2.7.1.40 | CP010523_2_1814 or CP010523_2_2064 | -
CTP:Sedoheptulose 7-phosphate 1-phosphotransferase | CTP + Sedoheptulose7-phosphate => H+ + CDP + Sedoheptulose 1,7-bisphosphate | cytosol | 2.7.1.11 | CP010523_2_2014 or CP010523_2_4988 | -
CTP:D-Tagatose 6-phosphate 1-phosphotransferase | CTP + D-Tagatose 6-phosphate => H+ + CDP + D-Tagatose 1,6-biphosphate | cytosol | 2.7.1.11 | CP010523_2_2014 or CP010523_2_4988 | -
CTP:D-fructose-6-phosphate 1-phosphotransferase | CTP + 6-O-phosphonato-beta-D-fructofuranose => H+ + CDP + 1,6-di-O-phosphonato-beta-D-fructofuranose | cytosol | 2.7.1.11 | CP010523_2_2014 or CP010523_2_4988 | -
UTP:D-fructose-6-phosphate 1-phosphotransferase | UTP + D-fructose-6-phosphate => H+ + UDP + D-fructose-1,6-bisphosphate | cytosol | 2.7.1.11 | CP010523_2_2014 or CP010523_2_4988 | -
ITP:D-fructose-6-phosphate 1-phosphotransferase | ITP + D-fructose-6-phosphate => H+ + IDP + D-fructose-1,6-bisphosphate | cytosol | 2.7.1.11 | CP010523_2_2014 or CP010523_2_4988 | -
ITP:pyruvate 2-O-phosphotransferase | H+ + Phosphoenolpyruvate + IDP => Pyruvate + ITP | cytosol | 2.7.1.40 | CP010523_2_1814 or CP010523_2_2064 | -
ITP:D-glucose 6-phosphotransferase | D-Glucose + ITP => H+ + D-glucose-6-phosphate + IDP | cytosol | 2.7.1.1, 2.7.1.2 | CP010523_2_1368 | -
alpha-D-Glucose 6-phosphate ketol-isomerase | D-glucose-6-phosphate <=> beta-D-Glucose 6-phosphate | cytosol | 5.3.1.9 | CP010523_2_4823 | -
beta-D-Glucose 6-phosphate ketol-isomerase | beta-D-Glucose 6-phosphate <=> D-fructose-6-phosphate | cytosol | 5.3.1.9 | CP010523_2_4823 | -
ITP:D-fructose 6-phosphotransferase | D-Fructose + ITP => H+ + IDP + D-fructose-6-phosphate | cytosol | 2.7.1.1, 2.7.1.2 | CP010523_2_1368 | -
ITP:D-mannose 6-phosphotransferase | ITP + D-Mannose => H+ + IDP + D-mannose-6-phosphate | cytosol | 2.7.1.1, 2.7.1.2 | CP010523_2_1368 | -
ITP:Sedoheptulose 7-phosphate 1-phosphotransferase | ITP + Sedoheptulose7-phosphate => H+ + IDP + Sedoheptulose 1,7-bisphosphate | cytosol | 2.7.1.11 | CP010523_2_2014 or CP010523_2_4988 | -
ITP:D-glucosamine 6-phosphotransferase | ITP + GLUM => H+ + IDP + D-Glucosamine phosphate | cytosol | 2.7.1.1, 2.7.1.2 | CP010523_2_1368 | -
ITP:D-hexose 6-phosphotransferase | ITP + D-Hexose => IDP + D-Hexose 6-phosphate | cytosol | 2.7.1.1, 2.7.1.2 | CP010523_2_1368 | -
ITP:D-hexose 6-phosphotransferase | ITP + Sorbitol => H+ + IDP + Sorbitol 6-phosphate | cytosol | 2.7.1.1, 2.7.1.2 | CP010523_2_1368 | -
ITP:D-Tagatose 6-phosphate 1-phosphotransferase | ITP + D-Tagatose 6-phosphate => H+ + IDP + D-Tagatose 1,6-biphosphate | cytosol | 2.7.1.11 | CP010523_2_2014 or CP010523_2_4988 | -
ITP:D-glucose 6-phosphotransferase | ITP + ALPHA-D-GLUCOSE => H+ + IDP + 6-O-phosphonato-alpha-D-glucopyranose | cytosol | 2.7.1.1, 2.7.1.2 | CP010523_2_1368 | -
alpha-D-Glucose 6-phosphate ketol-isomerase | 6-O-phosphonato-alpha-D-glucopyranose <=> 6-O-phosphonato-beta-D-fructofuranose | cytosol | 5.3.1.9 | CP010523_2_4823 | -
UTP:D-fructose-6-phosphate 1-phosphotransferase | UTP + 6-O-phosphonato-beta-D-fructofuranose => H+ + UDP + 1,6-di-O-phosphonato-beta-D-fructofuranose | cytosol | 2.7.1.11 | CP010523_2_2014 or CP010523_2_4988 | -
ITP:D-fructose-6-phosphate 1-phosphotransferase | ITP + 6-O-phosphonato-beta-D-fructofuranose => H+ + IDP + 1,6-di-O-phosphonato-beta-D-fructofuranose | cytosol | 2.7.1.11 | CP010523_2_2014 or CP010523_2_4988 | -
ATP:D-fructose-6-phosphate 1-phosphotransferase | ATP + 6-O-phosphonato-beta-D-fructofuranose => H+ + ADP + 1,6-di-O-phosphonato-beta-D-fructofuranose | cytosol | 2.7.1.11 | CP010523_2_2014 or CP010523_2_4988 | -
ITP:D-glucose 6-phosphotransferase | beta-D-Glucose + ITP => H+ + IDP + beta-D-Glucose 6-phosphate | cytosol | 2.7.1.1, 2.7.1.2 | CP010523_2_1368 | -
ITP:D-fructose 6-phosphotransferase | D-Fructose + ITP => H+ + IDP + 6-O-phosphonato-beta-D-fructofuranose | cytosol | 2.7.1.1, 2.7.1.2 | CP010523_2_1368 | -
ITP:D-mannose 6-phosphotransferase | ITP + ALPHA-D-MANNOSE => H+ + IDP + D-mannose-6-phosphate | cytosol | 2.7.1.1, 2.7.1.2 | CP010523_2_1368 | -
ITP:D-mannose 6-phosphotransferase | ITP + beta-D-Mannose => H+ + IDP + D-mannose-6-phosphate | cytosol | 2.7.1.1, 2.7.1.2 | CP010523_2_1368 | -
ITP:D-glucosamine 6-phosphotransferase | ITP + beta-D-Glucosamine => H+ + IDP + D-Glucosamine phosphate | cytosol | 2.7.1.1, 2.7.1.2 | CP010523_2_1368 | -
2-phospho-D-glycerate hydro-lyase (phosphoenolpyruvate-forming) | 2-Phospho-D-glycerate <=> H2O + Phosphoenolpyruvate | cytosol | 4.2.1.11 | CP010523_2_973 | -
ATP:pyruvate 2-O-phosphotransferase | H+ + ADP + Phosphoenolpyruvate => Pyruvate + ATP | cytosol | 2.7.1.40 | CP010523_2_1814 or CP010523_2_2064 | -
GTP:pyruvate 2-O-phosphotransferase | H+ + Phosphoenolpyruvate + GDP => Pyruvate + GTP | cytosol | 2.7.1.40 | CP010523_2_1814 or CP010523_2_2064 | -
UTP:pyruvate 2-O-phosphotransferase | H+ + UDP + Phosphoenolpyruvate => Pyruvate + UTP | cytosol | 2.7.1.40 | CP010523_2_1814 or CP010523_2_2064 | -
UTP:Sedoheptulose 7-phosphate 1-phosphotransferase | UTP + Sedoheptulose7-phosphate => H+ + UDP + Sedoheptulose 1,7-bisphosphate | cytosol | 2.7.1.11 | CP010523_2_2014 or CP010523_2_4988 | -
UTP:D-Tagatose 6-phosphate 1-phosphotransferase | UTP + D-Tagatose 6-phosphate => H+ + UDP + D-Tagatose 1,6-biphosphate | cytosol | 2.7.1.11 | CP010523_2_2014 or CP010523_2_4988 | -
dATP:pyruvate 2-O-phosphotransferase | H+ + Phosphoenolpyruvate + dADP => Pyruvate + dATP | cytosol | 2.7.1.40 | CP010523_2_1814 or CP010523_2_2064 | -
dATP:D-glucose 6-phosphotransferase | D-Glucose + dATP => H+ + D-glucose-6-phosphate + dADP | cytosol | 2.7.1.1, 2.7.1.2 | CP010523_2_1368 | -
dATP:D-fructose 6-phosphotransferase | D-Fructose + dATP => H+ + D-fructose-6-phosphate + dADP | cytosol | 2.7.1.1, 2.7.1.2 | CP010523_2_1368 | -
dATP:D-mannose 6-phosphotransferase | dATP + D-Mannose => H+ + D-mannose-6-phosphate + dADP | cytosol | 2.7.1.1, 2.7.1.2 | CP010523_2_1368 | -
dATP:D-glucosamine 6-phosphotransferase | dATP + GLUM => H+ + D-Glucosamine phosphate + dADP | cytosol | 2.7.1.1, 2.7.1.2 | CP010523_2_1368 | -
dATP:D-hexose 6-phosphotransferase | dATP + D-Hexose => dADP + D-Hexose 6-phosphate | cytosol | 2.7.1.1, 2.7.1.2 | CP010523_2_1368 | -
dATP:D-hexose 6-phosphotransferase | dATP + Sorbitol => H+ + dADP + Sorbitol 6-phosphate | cytosol | 2.7.1.1, 2.7.1.2 | CP010523_2_1368 | -
dATP:D-glucose 6-phosphotransferase | dATP + ALPHA-D-GLUCOSE => H+ + dADP + 6-O-phosphonato-alpha-D-glucopyranose | cytosol | 2.7.1.1, 2.7.1.2 | CP010523_2_1368 | -
dATP:D-glucose 6-phosphotransferase | beta-D-Glucose + dATP => H+ + dADP + beta-D-Glucose 6-phosphate | cytosol | 2.7.1.1, 2.7.1.2 | CP010523_2_1368 | -
dATP:D-fructose 6-phosphotransferase | D-Fructose + dATP => H+ + dADP + 6-O-phosphonato-beta-D-fructofuranose | cytosol | 2.7.1.1, 2.7.1.2 | CP010523_2_1368 | -
dATP:D-mannose 6-phosphotransferase | dATP + ALPHA-D-MANNOSE => H+ + D-mannose-6-phosphate + dADP | cytosol | 2.7.1.1, 2.7.1.2 | CP010523_2_1368 | -
dATP:D-mannose 6-phosphotransferase | dATP + beta-D-Mannose => H+ + D-mannose-6-phosphate + dADP | cytosol | 2.7.1.1, 2.7.1.2 | CP010523_2_1368 | -
dATP:D-glucosamine 6-phosphotransferase | dATP + beta-D-Glucosamine => H+ + D-Glucosamine phosphate + dADP | cytosol | 2.7.1.1, 2.7.1.2 | CP010523_2_1368 | -
dGTP:pyruvate 2-O-phosphotransferase | H+ + Phosphoenolpyruvate + dGDP => Pyruvate + dGTP | cytosol | 2.7.1.40 | CP010523_2_1814 or CP010523_2_2064 | -
NTP:pyruvate O2-phosphotransferase | H+ + Phosphoenolpyruvate + NDP => Pyruvate + NTP | cytosol | 2.7.1.40 | CP010523_2_1814 or CP010523_2_2064 | -
ATP:D-fructose 6-phosphotransferase | ATP + D-Fructose => H+ + ADP + D-fructose-6-phosphate | cytosol | 2.7.1.1, 2.7.1.2 | CP010523_2_1368 or CP010523_2_3861 | -
ATP:D-mannose 6-phosphotransferase | ATP + D-Mannose => H+ + ADP + D-mannose-6-phosphate | cytosol | 2.7.1.1, 2.7.1.2 | CP010523_2_1368 | -
ATP:beta-D-glucose 6-phosphotransferase | beta-D-Glucose + ATP => H+ + ADP + beta-D-Glucose 6-phosphate | cytosol | 2.7.1.1, 2.7.1.2 | CP010523_2_1368 | -
ATP:Sedoheptulose 7-phosphate 1-phosphotransferase | ATP + Sedoheptulose7-phosphate => H+ + ADP + Sedoheptulose 1,7-bisphosphate | cytosol | 2.7.1.11 | CP010523_2_2014 or CP010523_2_4988 | -
ATP:D-glucosamine 6-phosphotransferase | ATP + GLUM => H+ + ADP + D-Glucosamine phosphate | cytosol | 2.7.1.1, 2.7.1.2 | CP010523_2_1368 | -
ATP:D-hexose 6-phosphotransferase | ATP + D-Hexose => ADP + D-Hexose 6-phosphate | cytosol | 2.7.1.1, 2.7.1.2 | CP010523_2_1368 | -
ATP:D-hexose 6-phosphotransferase | ATP + Sorbitol => H+ + ADP + Sorbitol 6-phosphate | cytosol | 2.7.1.1, 2.7.1.2 | CP010523_2_1368 | -
ATP:D-tagatose-6-phosphate 1-phosphotransferase | ATP + D-Tagatose 6-phosphate => H+ + ADP + D-Tagatose 1,6-biphosphate | cytosol | 2.7.1.11 | CP010523_2_2014 or CP010523_2_4988 | -
3-Phospho-D-erythronate hydro-lyase | 3-Phospho-D-erythronate <=> H2O + Phosphoenol-4-deoxy-3-tetrulosonate | cytosol | 4.2.1.11 | CP010523_2_973 | -
ATP:D-fructose 6-phosphotransferase | ATP + D-Fructose => H+ + ADP + 6-O-phosphonato-beta-D-fructofuranose | cytosol | 2.7.1.1, 2.7.1.2 | CP010523_2_1368 or CP010523_2_3861 | -
ATP:D-mannose 6-phosphotransferase | ATP + ALPHA-D-MANNOSE => H+ + ADP + D-mannose-6-phosphate | cytosol | 2.7.1.1, 2.7.1.2 | CP010523_2_1368 | -
ATP:D-mannose 6-phosphotransferase | ATP + beta-D-Mannose => H+ + ADP + D-mannose-6-phosphate | cytosol | 2.7.1.1, 2.7.1.2 | CP010523_2_1368 | -
ATP:alpha-D-glucose 6-phosphotransferase | ATP + ALPHA-D-GLUCOSE => H+ + ADP + 6-O-phosphonato-alpha-D-glucopyranose | cytosol | 2.7.1.1, 2.7.1.2 | CP010523_2_1368 | -
ATP:D-glucosamine 6-phosphotransferase | ATP + beta-D-Glucosamine => H+ + ADP + D-Glucosamine phosphate | cytosol | 2.7.1.1, 2.7.1.2 | CP010523_2_1368 | -
ATP:D-fructose 6-phosphotransferase | ATP + FRUCTOSE => H+ + ADP + 6-O-phosphonato-beta-D-fructofuranose | cytosol | 2.7.1.1, 2.7.1.2 | CP010523_2_1368 or CP010523_2_3861 | -